One subsystem of Path2Models BMID000000142362, a genome-scale metabolic model of Neisseria meningitidis serogroup B / serotype 15 (strain H44/76): 15 reactions and 12 genes.
The model assigns no subsystems; reactions are grouped by the KEGG pathway of their KEGG reaction, so a group may be only a fragment of its pathway. Arrows are two-way because the pipeline did not curate directions.

1. L-aspartate:oxygen oxidoreductase, EC 1.4.3.16
   H(+) + hydrogen peroxide + Iminoaspartate <=> dioxygen + L-aspartate(1-)  (intracellular)
   Genes: NMBH4476_0386

2. L-aspartate:NADP+ oxidoreductase (deaminating), EC 1.4.1.21
   H(+) + H(+) + Iminoaspartate + NADPH <=> L-aspartate(1-) + NADP(+)  (intracellular)
   Genes: NMBH4476_0386

3. L-aspartate:NAD+ oxidoreductase (deaminating), EC 1.4.1.21
   H(+) + H(+) + NADH(2-) + Iminoaspartate <=> L-aspartate(1-) + NAD(+)  (intracellular)
   Genes: NMBH4476_0386

4. deamido-NAD+:ammonia ligase (AMP-forming), EC 6.3.1.5, 6.3.5.1
   H(+) + diphosphate(3-) + AMP + NAD(+) <=> NH4(+) + ATP + deamido-NAD(2-)  (intracellular)
   Genes: NMBH4476_0854

5. ATP:nicotinamide-nucleotide adenylyltransferase, EC 2.7.7.1, 2.7.7.18
   H(+) + nicotinate beta-D-ribonucleotide + ATP <=> diphosphate(3-) + deamido-NAD(2-)  (intracellular)
   Genes: NMBH4476_1966

6. Deamido-NAD+:L-glutamine amido-ligase (AMP-forming), EC 6.3.1.5, 6.3.5.1
   H2O + ATP + deamido-NAD(2-) + L-glutamine zwitterion <=> H(+) + diphosphate(3-) + AMP + NAD(+) + L-glutamate  (intracellular)
   Genes: NMBH4476_0854

7. ATP:nicotinamide-nucleotide adenylyltransferase, EC 2.7.7.1, 2.7.7.18
   H(+) + ATP + beta-nicotinamide D-ribonucleotide <=> diphosphate(3-) + NAD(+)  (intracellular)
   Genes: NMBH4476_1966

8. ATP:NAD+ 2'-phosphotransferase, EC 2.7.1.23
   H(+) + NADP(+) + ADP <=> ATP + NAD(+)  (intracellular)
   Genes: NMBH4476_1378 or NMBH4476_1195 or NMBH4476_1197

9. NADPH:NAD+ oxidoreductase, EC 1.6.1.1, 1.6.1.2
   NADPH + NAD(+) <=> NADH(2-) + NADP(+)  (intracellular)
   Genes: NMBH4476_1195 or NMBH4476_1197 or NMBH4476_1378

10. Nicotinate-nucleotide:pyrophosphate phosphoribosyltransferase (carboxylating), EC 2.4.2.19
   2 H(+) + 5-phosphoribosyl diphosphate + quinolinate(2-) <=> diphosphate(3-) + CO(2) + nicotinate beta-D-ribonucleotide  (intracellular)
   Genes: NMBH4476_0390

11. Nicotinate D-ribonucleotide phosphohydrolase, EC 3.1.3.5
   nicotinate beta-D-ribonucleotide + H2O <=> beta-D-ribosylnicotinate + phosphate  (intracellular)
   Genes: NMBH4476_0740 or NMBH4476_1953

12. Nicotinate D-ribonucleotide:diphosphate phosphoribosyltransferase, EC 2.4.2.11
   H(+) + nicotinate + 5-phosphoribosyl diphosphate <=> diphosphate(3-) + nicotinate beta-D-ribonucleotide  (intracellular)
   Genes: NMBH4476_0723

13. Nicotinamide amidohydrolase, EC 3.5.1.19
   H2O + nicotinamide <=> NH4(+) + nicotinate  (intracellular)
   Genes: NMBH4476_2095

14. glycerone phosphate:iminosuccinate alkyltransferase (cyclizing), EC 2.5.1.72
   Iminoaspartate + glycerone phosphate <=> 2 H2O + quinolinate(2-) + phosphate  (intracellular)
   Genes: NMBH4476_0388

15. Nicotinamide ribonucleotide phosphohydrolase, EC 3.1.3.5
   H2O + beta-nicotinamide D-ribonucleotide <=> beta-nicotinamide D-riboside + phosphate  (intracellular)
   Genes: NMBH4476_0740 or NMBH4476_1953

Genes: NMBH4476_0386, NMBH4476_0388, NMBH4476_0390, NMBH4476_0740, NMBH4476_1953, NMBH4476_1966, NMBH4476_0854, NMBH4476_0723, NMBH4476_2095, NMBH4476_1378, NMBH4476_1195, NMBH4476_1197

Subsystem: Nicotinate and nicotinamide metabolism